Nitrogen metabolism in Prochlorococcus marinus subsp. pastoris str. CCMP1986
Subsystem of Model Exported from COBRA Toolbox (Robaina/cgem_galapagos), a genome-scale metabolic model of Prochlorococcus marinus subsp. pastoris str. CCMP1986. It holds 6 reactions and 8 genes.

1. Urea amidohydrolase
   H2O + Urea -> CO2 + 2 Ammonia  (cytoplasm)
   Genes: COBRAProtein349 and COBRAProtein350 and COBRAProtein351

2. glycine synthase
   NAD+ + Glycine + Tetrahydrofolate -> NADH + CO2 + Ammonia + H+ + 5_10-Methylenetetrahydrofolate  (cytoplasm)
   Genes: COBRAProtein545 and COBRAProtein552

3. carbamate hydro-lyase
   H+ + HCO3- + Cyanate -> CO2 + Carbamate  (cytoplasm)
   Genes: COBRAProtein150

4. Spontaneous carbamate degradation
   Carbamate -> CO2 + Ammonia  (cytoplasm)

5. L-glutamate:ferredoxin oxidoreductase
   2-Oxoglutarate + L-Glutamine + 2 H+ + 2 Reduced ferredoxin -> 2 L-Glutamate + 2 Oxidized ferredoxin  (cytoplasm)
   Genes: COBRAProtein495

6. L-Glutamate:ammonia ligase
   ATP + Ammonia + L-Glutamate -> ADP + Orthophosphate + L-Glutamine  (cytoplasm)
   Genes: COBRAProtein336

Genes: COBRAProtein495, COBRAProtein349, COBRAProtein350, COBRAProtein351, COBRAProtein336, COBRAProtein545, COBRAProtein552, COBRAProtein150